Achromobacter xylosoxidans GCA_025426095.1 (cristalzucsd/Achromobacter_xylosoxidans): Glutamate metabolism
Organism: Achromobacter xylosoxidans
6 reactions and 11 genes.
The model file names no subsystems; reactions are grouped by the subsystem or pathway that their identifiers have in BiGG, VMH, KEGG or MetaCyc, so a group may be only a fragment of its pathway.

- H2O + L-Glutamine => Ammonium + L-Glutamate in the periplasm. Glutaminase (EC 6.3.5.2, 4.3.3.6, 6.3.5.5, 1.4.7.1, 6.3.5.4, 3.5.1.2, 6.3.4.2, 1.4.1.13, 3.5.1.38), encoded by (G_UXL05408__46__1 and G_UXL05409__46__1) or G_UXL07012__46__1 or G_UXL02788__46__1 or G_UXL03884__46__1 or G_UXL08273__46__1 or G_UXL04414__46__1.
- L-Glutamine + H2O => Ammonium + L-Glutamate in the cytoplasm. Glutaminase (EC 6.3.5.2, 4.3.3.6, 6.3.5.5, 1.4.7.1, 6.3.5.4, 3.5.1.2, 6.3.4.2, 1.4.1.13, 3.5.1.38), encoded by (G_UXL05408__46__1 and G_UXL05409__46__1) or G_UXL07012__46__1 or G_UXL02788__46__1 or G_UXL03884__46__1 or G_UXL08273__46__1 or G_UXL04414__46__1.
- H+ + L-Glutamate => 4-Aminobutanoate + CO2 in the cytoplasm. Glutamate Decarboxylase (EC 4.1.1.15), encoded by G_UXL06810__46__1.
- NADP+ + L-Glutamate + H2O <=> 2-Oxoglutarate + H+ + Ammonium + NADPH in the cytoplasm. Glutamate dehydrogenase (NADP) (EC 1.4.1.13, 1.4.1.3, 1.4.1.4), encoded by G_UXL04883__46__1 or G_UXL07730__46__1 or (G_UXL05408__46__1 and G_UXL05409__46__1).
- 2-Oxoglutarate + H+ + L-Glutamine + NADPH => NADP+ + 2 L-Glutamate in the cytoplasm. Glutamate synthase (NADPH) (EC 1.4.1.13), encoded by G_UXL05408__46__1 and G_UXL05409__46__1.
- Ammonium + ATP + L-Glutamate => H+ + ADP + Phosphate + L-Glutamine in the cytoplasm. Glutamine synthetase (EC 6.3.1.2), encoded by G_UXL07892__46__1.